PRPP Biosynthesis (SMP0426634)

Organism: Bartonella quintana str. Toulouse
Category: Metabolite Pathway / Metabolic
Propagated by homology from SMP0000926

Summary
The biosynthesis of phosphoribosyl pyrophosphate begins as a product of the pentose phosphate and D-ribose 5-phosphate interaction. When catalyzed with a phosphopentomutase, the product is a ribose 1-phosphate. Ribose 1-phosphate can interact spontaneously with ATP resulting in a release of hydrogen ion, ADP and a ribose 1,5-biphosphate. Ribose 1,5-biphosphate is then phosphorylated through a ribose 1,5-bisphosphokinase resulting in the release of ADP and phosphoribosyl pyrophosphate. Phosphoribosyl pyrophosphate will then participate in the purine nucleotides de novo biosynthesis pathway. Alternatively pentose phosphate and D-ribose 5-phosphate's interaction can be phosphorylated through an ATP driven ribose-phosphate diphosphokinase resulting in a release of a hydrogen ion, an AMP and a phosphoribosyl pyrophosphate which will again participate in the purine nucleotides de novo biosynthesis pathway.